Fatty Acid Metabolism in an organism or community that the file does not name
Subsystem of SRR9206349.asm1 (Gibbons-Lab/2021_microbiome_course_data), a genome-scale metabolic model of an organism or community that the file does not name. It holds 39 reactions and 12 genes.
The model file names no subsystems; reactions are grouped by the subsystem or pathway that their identifiers have in BiGG, VMH, KEGG or MetaCyc, so a group may be only a fragment of its pathway.

1. 3 hydroxyacyl CoA dehydratase  3 hydroxy  4Z  decenyl CoA
   3 Hydroxy 4Z decenoyl CoA ⇌ 2 trans 4 cis decadienoyl CoA + H2O  (cytosol)
   Genes: k141_113_23

2. Linoleoyl-CoA hydrolase (18:2(9Z,12Z)), EC 3.1.2.2
   H2O + Linoleic coenzyme A → CoA + H+ + Linoleic acid (all cis C18:2) n-6  (cytosol)

3. Fatty acid  CoA ligase  tetradecenoate, EC 6.2.1.3
   ATP + CoA + Tetradecenoate (n-C14:1) → AMP + Diphosphate + Tetradecenoyl-CoA (n-C14:1CoA)  (cytosol)
   Genes: k141_120_21 or k141_120_77 or k141_46_119 or k141_69_193 or k141_81_70

4. Fatty acid  CoA ligase  hexanoate
   ATP + CoA + Hexanoate (n-C6:0) → AMP + Hexanoyl-CoA (n-C6:0CoA) + Diphosphate  (cytosol)
   Genes: k141_120_21

5. Fatty acid  CoA ligase  heptanoate transport via vectoral Co A coupling
   ATP [cytosol] + CoA [cytosol] + H+ [periplasm] + Heptanoate [periplasm] → AMP [cytosol] + H+ [cytosol] + Heptanoyl-COA [cytosol] + Diphosphate [cytosol]
   Genes: k141_120_21 or k141_157_193

6. Acyl CoA dehydrogenase  heptanoyl CoA
   FAD + Heptanoyl-COA + 2 H+ ⇌ FADH2 + Hep 2 enoyl CoA  (cytosol)

7. Fatty acid CoA thioesterase  heptanoate
   H2O + Heptanoyl-COA → CoA + H+ + Heptanoate  (cytosol)

8. Acyl-CoA synthetase (7:0)
   ATP + CoA + Heptanoate → AMP + Heptanoyl-COA + Diphosphate  (cytosol)
   Genes: k141_120_21 or k141_46_119

9. Fatty acid  CoA ligase  Phenyl decanoate transport via vectoral Co A coupling
   ATP [cytosol] + CoA [cytosol] + H+ [periplasm] + 10 Phenyldecanoic acid [periplasm] → AMP [cytosol] + H+ [cytosol] + Phenyl Decanoyl CoA Phe C100CoA [cytosol] + Diphosphate [cytosol]
   Genes: k141_120_21 or k141_157_193

10. Acyl CoA dehydrogenase  Phenyldecanoyl CoA
   FAD + Phenyl Decanoyl CoA Phe C100CoA + 2 H+ ⇌ FADH2 + Phenyl deca 2 enoyl CoA  (cytosol)
   Genes: k141_55_46

11. Fatty acid  CoA ligase  Phenyl pentanoate transport via vectoral Co A coupling
   ATP [cytosol] + CoA [cytosol] + H+ [periplasm] + 5 phenylvaleric acid [periplasm] → AMP [cytosol] + H+ [cytosol] + Diphosphate [cytosol] + Phenyl Pentanoyl CoA Phe C50CoA [cytosol]
   Genes: k141_120_21 or k141_157_193

12. Acyl CoA dehydrogenase  Phenylpentanoyl CoA
   FAD + Phenyl Pentanoyl CoA Phe C50CoA + 2 H+ ⇌ FADH2 + Phenyl pent 2 enoyl CoA  (cytosol)
   Genes: k141_55_46

13. Fatty acid  CoA ligase  Phenyl hexanoate transport via vectoral Co A coupling
   ATP [cytosol] + CoA [cytosol] + H+ [periplasm] + 6 Phenylhexanoic acid [periplasm] → AMP [cytosol] + H+ [cytosol] + Phenyl Hexanoyl CoA Phe C160CoA [cytosol] + Diphosphate [cytosol]
   Genes: k141_120_21 or k141_157_193

14. Acyl CoA dehydrogenase  Phenylhexanoyl CoA
   FAD + Phenyl Hexanoyl CoA Phe C160CoA + 2 H+ ⇌ FADH2 + Phenyl hexa 2 enoyl CoA  (cytosol)
   Genes: k141_55_46

15. Fatty acid  CoA ligase  Phenyl heptanoate transport via vectoral Co A coupling
   ATP [cytosol] + CoA [cytosol] + H+ [periplasm] + 7 Phenylheptanoic acid [periplasm] → AMP [cytosol] + H+ [cytosol] + Phenyl Heptanoyl CoA Phe C70CoA [cytosol] + Diphosphate [cytosol]
   Genes: k141_120_21 or k141_157_193

16. Acyl CoA dehydrogenase  Phenylheptanoyl CoA
   FAD + Phenyl Heptanoyl CoA Phe C70CoA + 2 H+ ⇌ FADH2 + Phenyl hepta 2 enoyl CoA  (cytosol)
   Genes: k141_55_46

17. Fatty acid  CoA ligase  Phenyl octanoate transport via vectoral Co A coupling
   ATP [cytosol] + CoA [cytosol] + H+ [periplasm] + 8 Phenyloctanoic acid [periplasm] → AMP [cytosol] + H+ [cytosol] + Phenyl Octanoyl CoA Phe C80CoA [cytosol] + Diphosphate [cytosol]
   Genes: k141_120_21 or k141_157_193

18. Acyl CoA dehydrogenase  Phenyloctanoyl CoA
   FAD + Phenyl Octanoyl CoA Phe C80CoA + 2 H+ ⇌ FADH2 + Phenyl octa 2 enoyl CoA  (cytosol)
   Genes: k141_55_46

19. Fatty acid  CoA ligase  Phenyl nonanoate transport via vectoral Co A coupling
   ATP [cytosol] + CoA [cytosol] + H+ [periplasm] + 9 Phenylnonanoic acid [periplasm] → AMP [cytosol] + H+ [cytosol] + Phenyl nonanoyl CoA Phe C90CoA [cytosol] + Diphosphate [cytosol]
   Genes: k141_120_21 or k141_157_193

20. Acyl CoA dehydrogenase  Phenylnonanoyl CoA
   FAD + Phenyl nonanoyl CoA Phe C90CoA + 2 H+ ⇌ FADH2 + Phenyl nona 2 enoyl CoA  (cytosol)
   Genes: k141_55_46

21. 3 hydroxyacyl CoA dehydrogenase  3 oxo  4Z  decenyl CoA
   3 Hydroxy 4Z decenoyl CoA + NAD+ → 3 oxo 4Z decenoyl CoA + H+ + NADH  (cytosol)

22. Palmitoyl Coenzyme A Hydrolase
   H2O + Vaccenyl coenzyme A → CoA + H+ + Vaccenic acid  (cytosol)

23. Malonyl-CoA Decarboxylase cytoplasmic, EC 4.1.1.9
   H+ + Malonyl CoA → Acetyl-CoA + CO2  (cytosol)
   Genes: k141_145_28 and k141_164_5

24. Fatty acid synthase  n C80   lumped reaction, EC 2.3.1.85
   Acetyl-CoA + 8 H+ + 3 Malonyl CoA + 6 NADPH → 3 CO2 + 4 CoA + 2 H2O + 6 NADP+ + Octanoate (n-C8:0)  (cytosol)
   Genes: k141_157_220

25. Fatty acid synthase  n C100, EC 2.3.1.85
   3 H+ + Malonyl CoA + 2 NADPH + Octanoate (n-C8:0) → CO2 + CoA + Decanoate (n-C10:0) + H2O + 2 NADP+  (cytosol)
   Genes: k141_157_220

26. Fatty acid synthase  n C120, EC 2.3.1.85
   Decanoate (n-C10:0) + 3 H+ + Malonyl CoA + 2 NADPH → CO2 + CoA + Dodecanoate (n-C12:0) + H2O + 2 NADP+  (cytosol)
   Genes: k141_157_220

27. Fatty acid synthase  n C140, EC 2.3.1.85
   Dodecanoate (n-C12:0) + 3 H+ + Malonyl CoA + 2 NADPH → CO2 + CoA + H2O + 2 NADP+ + Tetradecanoate (n-C14:0)  (cytosol)
   Genes: k141_157_220 or k141_43_3

28. Fatty acid synthase  n C160, EC 2.3.1.85
   3 H+ + Malonyl CoA + 2 NADPH + Tetradecanoate (n-C14:0) → CO2 + CoA + H2O + Hexadecanoate (n-C16:0) + 2 NADP+  (cytosol)
   Genes: k141_157_220

29. Fatty acid synthase  n C180, EC 2.3.1.85
   3 H+ + Hexadecanoate (n-C16:0) + Malonyl CoA + 2 NADPH → CO2 + CoA + H2O + 2 NADP+ + Octadecanoate (n-C18:0)  (cytosol)
   Genes: k141_157_220

30. Fatty acid oxidation (octadecanoate)
   ATP + 9 CoA + 8 FAD + 8 H2O + 8 NAD+ + Octadecanoate (n-C18:0) → 9 Acetyl-CoA + AMP + 8 FADH2 + 8 H+ + 8 NADH + Diphosphate  (cytosol)

31. Fatty acid synthase  n C181
   4 H+ + Hexadecanoate (n-C16:0) + Malonyl CoA + 3 NADPH + O2 → CO2 + CoA + 3 H2O + 3 NADP+ + Octadecenoate (n-C18:1)  (cytosol)
   Genes: k141_157_220

32. Fatty acid synthase  n C161
   4 H+ + Malonyl CoA + 3 NADPH + O2 + Tetradecanoate (n-C14:0) → CO2 + CoA + 3 H2O + Hexadecenoate (n-C16:1) + 3 NADP+  (cytosol)
   Genes: k141_157_220

33. FAO11
   ATP + 8 CoA + 6 FAD + 7 H2O + Hexadecenoate (n-C16:1) + 7 NAD+ → 8 Acetyl-CoA + AMP + 6 FADH2 + 7 H+ + 7 NADH + Diphosphate  (cytosol)

34. Long-Chain-Fatty-Acid Coenzyme A Ligase
   ATP + CoA + Dodecanoate (n-C12:0) → AMP + Dodecanoyl-CoA (n-C12:0CoA) + Diphosphate  (cytosol)
   Genes: k141_120_21 or k141_120_77 or k141_46_119 or k141_69_193

35. PLIPA1E160, EC 3.1.1.32
   H2O + Phosphatidylethanolamine (dihexadecanoyl, n-C16:0) → 2-Acyl-sn-glycero-3-phosphoethanolamine (n-C16:0) + H+ + Hexadecanoate (n-C16:0)  (cytosol)

36. Fatty acid CoA thioesterase  pentanoate
   H2O + Pentanoyl-CoA → CoA + H+ + Pentanoate  (cytosol)

37. Fatty acid  CoA ligase  pentanoate
   ATP + CoA + Pentanoate → AMP + Diphosphate + Pentanoyl-CoA  (cytosol)
   Genes: k141_120_21

38. Fatty acid CoA thioesterase  nonanoate
   H2O + Nonanoyl CoA → CoA + H+ + Nonanoate  (cytosol)

39. Fatty acid  CoA ligase  nonanoic acid
   ATP + CoA + Nonanoate → AMP + Nonanoyl CoA + Diphosphate  (cytosol)
   Genes: k141_120_21

Genes: k141_55_46, k141_113_23, k141_120_21, k141_120_77, k141_46_119, k141_69_193, k141_81_70, k141_157_193, k141_157_220, k141_43_3, k141_145_28, k141_164_5